# Degradation of aromatic compounds - Lacinutrix sp. WUR7
KEGG pathway lacw01220
Organism: Lacinutrix sp. WUR7 (Prokaryotes > Bacteria > Bacteroidota > Lacinutrix)
The steps and any description are KEGG's general ones. This genome's genes are matched to them by orthology.
Only part of this genome's gene assignments is listed here.
Class: Pathway map

Microorganisms are known to be capable of degrading diverse chemical substances including man-made chemicals in the environment that are mostly aromatic compounds. This diagram illustrates combination patterns of reaction modules for biodegradation of aromatic compounds, consisting of three main types of ring dihydroxylation modules, followed by meta- or ortho-cleavage modules, together with an optional preprocessing module for converting methyl group to carboxyl group on the aromatic ring.

Reactions
  2-Hydroxy-6-ketononatrienedioate => 2-Hydroxy-2,4-pentadienoate. 2-Hydroxy-6-ketononatrienedioate + H2O <=> 2-Hydroxy-2,4-pentadienoate + Fumarate (R06789, EC 3.7.1.14). Catalysed by 2-hydroxy-6-oxonona-2,4-dienedioate hydrolase: FG167_02845.
  Succinate + 2-Hydroxy-2,4-pentadienoate => 2-Hydroxy-6-oxonona-2,4-diene-1,9-dioate. 2-Hydroxy-2,4-pentadienoate + Succinate <=> 2-Hydroxy-6-oxonona-2,4-diene-1,9-dioate + H2O (R02603, EC 3.7.1.14). Catalysed by 2-hydroxy-6-oxonona-2,4-dienedioate hydrolase: FG167_02845.
